One subsystem of Gut microbiome atlas model msp_0361, a genome-scale metabolic model of Firmicutes bacterium CAG:170 (metagenomic species pangenome msp_0361): 4 reactions.
The model file names no subsystems; reactions are grouped by the subsystem or pathway that their identifiers have in BiGG, VMH, KEGG or MetaCyc, so a group may be only a fragment of its pathway.

1. L-Glutamate racemase, EC 5.1.1.3
   L-Glutamate <=> D-Glutamate  (cytosol)

2. UDP-N-acetylmuramoyl-L-alanine:D-glutamate ligase(ADP-forming), EC 6.3.2.9
   ATP + D-Glutamate + UDP-N-acetylmuramoyl-L-alanine => ADP + Phosphate + H+ + UDP-N-acetylmuramoyl-L-alanyl-D-glutamate  (cytosol)

3. D-Glutamine amidohydrolase, EC 3.5.1.2, 3.5.1.35, 3.5.1.38
   H2O + D-Glutamine => NH3 + D-Glutamate  (cytosol)

4. UDP-N-acetylmuramate:L-alanine ligase (ADP-forming), EC 6.3.2.8
   ATP + L-Alanine + UDP-MurNAc => ADP + Phosphate + H+ + UDP-N-acetylmuramoyl-L-alanine  (cytosol)

Subsystem: D-Glutamine and D-glutamate metabolism